Glutamate metabolism in Fusobacterium ulcerans ATCC 49185
Subsystem of EMBL GEMs Fusobacterium ulcerans ATCC 49185, a genome-scale metabolic model of Fusobacterium ulcerans ATCC 49185. It holds 5 reactions and 4 genes.
The model file names no subsystems; reactions are grouped by the subsystem or pathway that their identifiers have in BiGG, VMH, KEGG or MetaCyc, so a group may be only a fragment of its pathway.

- L-Glutamine + H2O -> L-Glutamate + Ammonium in the periplasm. Glutaminase (EC 6.3.5.5), encoded by WP_005977369.1.
- ATP + L-Glutamate + Ammonium -> ADP + L-Glutamine + H+ + Phosphate in the cytosol. Glutamine synthetase (EC 6.3.1.2), encoded by C4N20_RS04375 [WP_005980496_1].
- L-Glutamine + H2O -> L-Glutamate + Ammonium in the cytosol. Glutaminase (EC 6.3.5.5), encoded by glsA [WP_005979025_1].
- L-Glutamate + H2O + NAD+ -> 2-Oxoglutarate + H+ + NADH + Ammonium in the cytosol. Glutamate dehydrogenase  NAD (EC 1.4.1.4), encoded by gdhA [WP_005976334_1].
- L-Glutamate + H2O + NADP+ <-> 2-Oxoglutarate + H+ + NADPH + Ammonium in the cytosol. Glutamate dehydrogenase (NADP) (EC 1.4.1.4), encoded by gdhA [WP_005976334_1].

Genes: C4N20_RS04375, gdhA, glsA, WP_005977369.1